Reactions with no subsystem in an organism or community that the file does not name (part 6 of 113)
Subsystem of modelKMX_hLF (edkerk/pcSecYeastSpecies), a genome-scale metabolic model of an organism or community that the file does not name. It holds 17128 reactions and 738 genes.

- H2O + 1-phosphatidyl-D-myo-inositol 4,5-bisphosphate => phosphate + 1-phosphatidyl-1D-myo-inositol 4-phosphate in the cytoplasm. Phosphatidyl-myo-inositol-4,5-bisphosphate 4-phosphohydrolase, encoded by KLMA_60227.
- H2O + 1-phosphatidyl-D-myo-inositol 4,5-bisphosphate => phosphate + 1-phosphatidyl-1D-myo-inositol 4-phosphate in the cytoplasm. Phosphatidyl-myo-inositol-4,5-bisphosphate 4-phosphohydrolase, encoded by KLMA_60281.
- phosphate + 1-phosphatidyl-D-myo-inositol 4,5-bisphosphate => H2O + phosphatidylinositol-3,4,5-trisphosphate in the cytoplasm. Phosphatidylinositol-3,4,5-trisphosphate 3-phosphohydrolase, encoded by KLMA_60260.
- H2O + phosphatidylinositol-3,4,5-trisphosphate => phosphate + 1-phosphatidyl-D-myo-inositol 4,5-bisphosphate in the cytoplasm. Phosphatidylinositol-3,4,5-trisphosphate 3-phosphohydrolase, encoded by KLMA_60260.
- ATP + 1-phosphatidyl-1D-myo-inositol => H+ + ADP + 1-phosphatidyl-1D-myo-inositol 4-phosphate in the cytoplasm. ATP:1-Phosphatidyl-1D-myo-inositol 4-phosphotransferase, encoded by KLMA_10108.
- ATP + 1-phosphatidyl-1D-myo-inositol => H+ + ADP + 1-phosphatidyl-1D-myo-inositol 4-phosphate in the cytoplasm. ATP:1-Phosphatidyl-1D-myo-inositol 4-phosphotransferase, encoded by KLMA_30314.
- ATP + 1-phosphatidyl-1D-myo-inositol => H+ + ADP + 1-phosphatidyl-1D-myo-inositol 3-phosphate in the cytoplasm. ATP:1-phosphatidyl-1D-myo-inositol 3-phosphotransferase, encoded by KLMA_50575.
- H2O + 1-phosphatidyl-1D-myo-inositol 3-phosphate => phosphate + 1-phosphatidyl-1D-myo-inositol in the cytoplasm. 1-Phosphatidyl-1D-myo-inositol 3-phosphate 3-phosphohydrolase, encoded by KLMA_30028.
- CoA + 1-phosphatidyl-1D-myo-inositol => acyl-CoA + 1-acylglycerophosphoinositol in the cytoplasm. acyl-CoA:1-acyl-sn-glycero-3-phosphoinositol O-acyltransferase, encoded by KLMA_40179.
- acyl-CoA + glycerol 3-phosphate => CoA + 1-acyl-sn-glycerol 3-phosphate in the cytoplasm. acyl-CoA:sn-glycerol-3-phosphate 1-O-acyltransferase, encoded by KLMA_30327.
- acyl-CoA + 1-acyl-sn-glycerol 3-phosphate => CoA + phosphatidate in the cytoplasm. acyl-CoA:1-acyl-sn-glycerol-3-phosphate 2-O-acyltransferase, encoded by KLMA_60451.
- H+ + phosphatidate + CDP => 1,2-diacyl-sn-glycerol + CTP in the cytoplasm. 1,2-diacyl-sn-glycerol[c]+CTP[c]<=>CDP[c]+phosphatidate[c], encoded by KLMA_20319.
- 2 H+ + choline phosphate + CTP => diphosphate + CDP-choline in the cytoplasm. CTP:choline-phosphate cytidylyltransferase, encoded by KLMA_60090.
- 1,2-diacyl-sn-glycerol + CDP-choline => H+ + CMP + phosphatidylcholine in the cytoplasm. CDP-choline:1,2-diacyl-sn-glycerol cholinephosphotransferase, encoded by KLMA_60263.
- H2O + phosphatidylcholine => 2 H+ + phosphatidate + choline in the cytoplasm. Phosphatidylcholine phosphatidohydrolase, encoded by KLMA_40231.
- ATP + choline => H+ + ADP + choline phosphate in the cytoplasm. ATP:choline phosphotransferase, encoded by KLMA_50492.
- NAD + choline => H+ + NADH + betaine aldehyde in the cytoplasm. choline[c]+NAD[c]<=>betaine aldehyde[c]+H+[c]+NADH[c], encoded by KLMA_40102.
- H+ + NADH + betaine aldehyde => NAD + choline in the cytoplasm. choline[c]+NAD[c]<=>betaine aldehyde[c]+H+[c]+NADH[c], encoded by KLMA_40102.
- NAD + choline => H+ + NADH + betaine aldehyde in the cytoplasm. choline[c]+NAD[c]<=>betaine aldehyde[c]+H+[c]+NADH[c], encoded by KLMA_40220.
- H+ + NADH + betaine aldehyde => NAD + choline in the cytoplasm. choline[c]+NAD[c]<=>betaine aldehyde[c]+H+[c]+NADH[c], encoded by KLMA_40220.
- NAD + choline => H+ + NADH + betaine aldehyde in the cytoplasm. choline[c]+NAD[c]<=>betaine aldehyde[c]+H+[c]+NADH[c], encoded by KLMA_80306.
- H+ + NADH + betaine aldehyde => NAD + choline in the cytoplasm. choline[c]+NAD[c]<=>betaine aldehyde[c]+H+[c]+NADH[c], encoded by KLMA_80306.
- NAD + choline => H+ + NADH + betaine aldehyde in the cytoplasm. choline[c]+NAD[c]<=>betaine aldehyde[c]+H+[c]+NADH[c], encoded by KLMA_20158.
- H+ + NADH + betaine aldehyde => NAD + choline in the cytoplasm. choline[c]+NAD[c]<=>betaine aldehyde[c]+H+[c]+NADH[c], encoded by KLMA_20158.
- NAD + choline => H+ + NADH + betaine aldehyde in the cytoplasm. choline[c]+NAD[c]<=>betaine aldehyde[c]+H+[c]+NADH[c], encoded by KLMA_20005.
- H+ + NADH + betaine aldehyde => NAD + choline in the cytoplasm. choline[c]+NAD[c]<=>betaine aldehyde[c]+H+[c]+NADH[c], encoded by KLMA_20005.
- NAD + choline => H+ + NADH + betaine aldehyde in the cytoplasm. choline[c]+NAD[c]<=>betaine aldehyde[c]+H+[c]+NADH[c], encoded by KLMA_50315.
- H+ + NADH + betaine aldehyde => NAD + choline in the cytoplasm. choline[c]+NAD[c]<=>betaine aldehyde[c]+H+[c]+NADH[c], encoded by KLMA_50315.
- NAD + choline => H+ + NADH + betaine aldehyde in the cytoplasm. choline[c]+NAD[c]<=>betaine aldehyde[c]+H+[c]+NADH[c], encoded by KLMA_40624.
- H+ + NADH + betaine aldehyde => NAD + choline in the cytoplasm. choline[c]+NAD[c]<=>betaine aldehyde[c]+H+[c]+NADH[c], encoded by KLMA_40624.
- NADP(+) + choline => H+ + NADPH + betaine aldehyde in the cytoplasm. choline[c]+NADP(+)[c]<=>betaine aldehyde[c]+H+[c]+NADPH[c], encoded by KLMA_40102.
- H+ + NADPH + betaine aldehyde => NADP(+) + choline in the cytoplasm. choline[c]+NADP(+)[c]<=>betaine aldehyde[c]+H+[c]+NADPH[c], encoded by KLMA_40102.
- NADP(+) + choline => H+ + NADPH + betaine aldehyde in the cytoplasm. choline[c]+NADP(+)[c]<=>betaine aldehyde[c]+H+[c]+NADPH[c], encoded by KLMA_40220.
- H+ + NADPH + betaine aldehyde => NADP(+) + choline in the cytoplasm. choline[c]+NADP(+)[c]<=>betaine aldehyde[c]+H+[c]+NADPH[c], encoded by KLMA_40220.
- NADP(+) + choline => H+ + NADPH + betaine aldehyde in the cytoplasm. choline[c]+NADP(+)[c]<=>betaine aldehyde[c]+H+[c]+NADPH[c], encoded by KLMA_80306.
- H+ + NADPH + betaine aldehyde => NADP(+) + choline in the cytoplasm. choline[c]+NADP(+)[c]<=>betaine aldehyde[c]+H+[c]+NADPH[c], encoded by KLMA_80306.
- NADP(+) + choline => H+ + NADPH + betaine aldehyde in the cytoplasm. choline[c]+NADP(+)[c]<=>betaine aldehyde[c]+H+[c]+NADPH[c], encoded by KLMA_20158.
- H+ + NADPH + betaine aldehyde => NADP(+) + choline in the cytoplasm. choline[c]+NADP(+)[c]<=>betaine aldehyde[c]+H+[c]+NADPH[c], encoded by KLMA_20158.
- NADP(+) + choline => H+ + NADPH + betaine aldehyde in the cytoplasm. choline[c]+NADP(+)[c]<=>betaine aldehyde[c]+H+[c]+NADPH[c], encoded by KLMA_20005.
- H+ + NADPH + betaine aldehyde => NADP(+) + choline in the cytoplasm. choline[c]+NADP(+)[c]<=>betaine aldehyde[c]+H+[c]+NADPH[c], encoded by KLMA_20005.
- NADP(+) + choline => H+ + NADPH + betaine aldehyde in the cytoplasm. choline[c]+NADP(+)[c]<=>betaine aldehyde[c]+H+[c]+NADPH[c], encoded by KLMA_50315.
- H+ + NADPH + betaine aldehyde => NADP(+) + choline in the cytoplasm. choline[c]+NADP(+)[c]<=>betaine aldehyde[c]+H+[c]+NADPH[c], encoded by KLMA_50315.
- NADP(+) + choline => H+ + NADPH + betaine aldehyde in the cytoplasm. choline[c]+NADP(+)[c]<=>betaine aldehyde[c]+H+[c]+NADPH[c], encoded by KLMA_40624.
- H+ + NADPH + betaine aldehyde => NADP(+) + choline in the cytoplasm. choline[c]+NADP(+)[c]<=>betaine aldehyde[c]+H+[c]+NADPH[c], encoded by KLMA_40624.
- NADP(+) + (R)-3-hydroxyhexanoyl-[acp] => H+ + NADPH + 3-oxohexanoyl-[acp] in the cytoplasm. (3R)-3-Hydroxyhexanoyl-[acyl-carrier-protein]:NADP+ oxidoreductase, encoded by KLMA_40526.
- H+ + NADPH + 3-oxohexanoyl-[acp] => NADP(+) + (R)-3-hydroxyhexanoyl-[acp] in the cytoplasm. (3R)-3-Hydroxyhexanoyl-[acyl-carrier-protein]:NADP+ oxidoreductase, encoded by KLMA_40526.
- NADP(+) + (R)-3-hydroxyhexanoyl-[acp] => H+ + NADPH + 3-oxohexanoyl-[acp] in the cytoplasm. (3R)-3-Hydroxyhexanoyl-[acyl-carrier-protein]:NADP+ oxidoreductase, encoded by KLMA_70219.
- H+ + NADPH + 3-oxohexanoyl-[acp] => NADP(+) + (R)-3-hydroxyhexanoyl-[acp] in the cytoplasm. (3R)-3-Hydroxyhexanoyl-[acyl-carrier-protein]:NADP+ oxidoreductase, encoded by KLMA_70219.
- NADP(+) + hexanoyl-[acp] => H+ + NADPH + trans-hex-2-enoyl-[acp] in the cytoplasm. Hexanoyl-[acyl-carrier protein]:oxoacyl- and enoyl-reducing and thioester-hydrolysing), encoded by KLMA_60271.
- H2O + trans-hex-2-enoyl-[acp] => (R)-3-hydroxyhexanoyl-[acp] in the cytoplasm. (3R)-3-Hydroxybutanoyl-[acyl-carrier-protein] hydro-lyase, encoded by KLMA_40526.
- (R)-3-hydroxyhexanoyl-[acp] => H2O + trans-hex-2-enoyl-[acp] in the cytoplasm. (3R)-3-Hydroxybutanoyl-[acyl-carrier-protein] hydro-lyase, encoded by KLMA_40526.
- H2O + trans-hex-2-enoyl-[acp] => (R)-3-hydroxyhexanoyl-[acp] in the cytoplasm. (3R)-3-Hydroxybutanoyl-[acyl-carrier-protein] hydro-lyase, encoded by KLMA_70219.
- (R)-3-hydroxyhexanoyl-[acp] => H2O + trans-hex-2-enoyl-[acp] in the cytoplasm. (3R)-3-Hydroxybutanoyl-[acyl-carrier-protein] hydro-lyase, encoded by KLMA_70219.
- H+ + NADH + trans-hex-2-enoyl-[acp] => NAD + hexanoyl-[acp] in the cytoplasm. Hexanoyl-[acyl-carrier protein]:malonyl-CoA C-acyltransferase(decarboxylating, oxoacyl- and enoyl-reducing), encoded by KLMA_40526.
- NAD + hexanoyl-[acp] => H+ + NADH + trans-hex-2-enoyl-[acp] in the cytoplasm. Hexanoyl-[acyl-carrier protein]:malonyl-CoA C-acyltransferase(decarboxylating, oxoacyl- and enoyl-reducing), encoded by KLMA_40526.
- H+ + NADH + trans-hex-2-enoyl-[acp] => NAD + hexanoyl-[acp] in the cytoplasm. Hexanoyl-[acyl-carrier protein]:malonyl-CoA C-acyltransferase(decarboxylating, oxoacyl- and enoyl-reducing), encoded by KLMA_70219.
- NAD + hexanoyl-[acp] => H+ + NADH + trans-hex-2-enoyl-[acp] in the cytoplasm. Hexanoyl-[acyl-carrier protein]:malonyl-CoA C-acyltransferase(decarboxylating, oxoacyl- and enoyl-reducing), encoded by KLMA_70219.
- H+ + NADPH + trans-hex-2-enoyl-[acp] => NADP(+) + hexanoyl-[acp] in the cytoplasm. Hexanoyl-[acyl-carrier protein]:oxoacyl- and enoyl-reducing and thioester-hydrolysing), encoded by KLMA_60271.
- NADP(+) + octanoyl-ACP => H+ + NADPH + trans-oct-2-enoyl-[acp] in the cytoplasm. Octanoyl-[acyl-carrier protein]:malonyl-CoA C-acyltransferase(decarboxylating, oxoacyl- and enoyl-reducing and thioester-hydrolysing), encoded by KLMA_60271.
- H2O + trans-oct-2-enoyl-[acp] => (3R)-3-hydroxyoctanoyl-[acp] in the cytoplasm. (3R)-3-Hydroxybutanoyl-[acyl-carrier-protein] hydro-lyase;, encoded by KLMA_40526.
- (3R)-3-hydroxyoctanoyl-[acp] => H2O + trans-oct-2-enoyl-[acp] in the cytoplasm. (3R)-3-Hydroxybutanoyl-[acyl-carrier-protein] hydro-lyase;, encoded by KLMA_40526.
- H2O + trans-oct-2-enoyl-[acp] => (3R)-3-hydroxyoctanoyl-[acp] in the cytoplasm. (3R)-3-Hydroxybutanoyl-[acyl-carrier-protein] hydro-lyase;, encoded by KLMA_70219.
- (3R)-3-hydroxyoctanoyl-[acp] => H2O + trans-oct-2-enoyl-[acp] in the cytoplasm. (3R)-3-Hydroxybutanoyl-[acyl-carrier-protein] hydro-lyase;, encoded by KLMA_70219.
- H+ + NADH + trans-oct-2-enoyl-[acp] => NAD + octanoyl-ACP in the cytoplasm. Octanoyl-[acyl-carrier protein]:malonyl-CoA C-acyltransferase(decarboxylating, oxoacyl- and enoyl-reducing), encoded by KLMA_40526.
- NAD + octanoyl-ACP => H+ + NADH + trans-oct-2-enoyl-[acp] in the cytoplasm. Octanoyl-[acyl-carrier protein]:malonyl-CoA C-acyltransferase(decarboxylating, oxoacyl- and enoyl-reducing), encoded by KLMA_40526.
- H+ + NADH + trans-oct-2-enoyl-[acp] => NAD + octanoyl-ACP in the cytoplasm. Octanoyl-[acyl-carrier protein]:malonyl-CoA C-acyltransferase(decarboxylating, oxoacyl- and enoyl-reducing), encoded by KLMA_70219.
- NAD + octanoyl-ACP => H+ + NADH + trans-oct-2-enoyl-[acp] in the cytoplasm. Octanoyl-[acyl-carrier protein]:malonyl-CoA C-acyltransferase(decarboxylating, oxoacyl- and enoyl-reducing), encoded by KLMA_70219.
- H+ + NADPH + trans-oct-2-enoyl-[acp] => NADP(+) + octanoyl-ACP in the cytoplasm. Octanoyl-[acyl-carrier protein]:malonyl-CoA C-acyltransferase(decarboxylating, oxoacyl- and enoyl-reducing and thioester-hydrolysing), encoded by KLMA_60271.
- NADP(+) + decanoyl-[acp] => H+ + NADPH + trans-dec-2-enoyl-[acp] in the cytoplasm. Decanoyl-[acyl-carrier protein]:malonyl-CoA C-acyltransferase(decarboxylating, oxoacyl- and enoyl-reducing and thioester-hydrolysing), encoded by KLMA_60271.
- H2O + trans-dec-2-enoyl-[acp] => (3R)-3-hydroxydecanoyl-[acp] in the cytoplasm. (3R)-3-Hydroxybutanoyl-[acyl-carrier-protein] hydro-lyase, encoded by KLMA_40526.
- (3R)-3-hydroxydecanoyl-[acp] => H2O + trans-dec-2-enoyl-[acp] in the cytoplasm. (3R)-3-Hydroxybutanoyl-[acyl-carrier-protein] hydro-lyase, encoded by KLMA_40526.
- H2O + trans-dec-2-enoyl-[acp] => (3R)-3-hydroxydecanoyl-[acp] in the cytoplasm. (3R)-3-Hydroxybutanoyl-[acyl-carrier-protein] hydro-lyase, encoded by KLMA_70219.
- (3R)-3-hydroxydecanoyl-[acp] => H2O + trans-dec-2-enoyl-[acp] in the cytoplasm. (3R)-3-Hydroxybutanoyl-[acyl-carrier-protein] hydro-lyase, encoded by KLMA_70219.
- H+ + NADH + trans-dec-2-enoyl-[acp] => NAD + decanoyl-[acp] in the cytoplasm. Decanoyl-[acyl-carrier protein]:malonyl-CoA C-acyltransferase(decarboxylating, oxoacyl- and enoyl-reducing), encoded by KLMA_40526.
- NAD + decanoyl-[acp] => H+ + NADH + trans-dec-2-enoyl-[acp] in the cytoplasm. Decanoyl-[acyl-carrier protein]:malonyl-CoA C-acyltransferase(decarboxylating, oxoacyl- and enoyl-reducing), encoded by KLMA_40526.
- H+ + NADH + trans-dec-2-enoyl-[acp] => NAD + decanoyl-[acp] in the cytoplasm. Decanoyl-[acyl-carrier protein]:malonyl-CoA C-acyltransferase(decarboxylating, oxoacyl- and enoyl-reducing), encoded by KLMA_70219.
- NAD + decanoyl-[acp] => H+ + NADH + trans-dec-2-enoyl-[acp] in the cytoplasm. Decanoyl-[acyl-carrier protein]:malonyl-CoA C-acyltransferase(decarboxylating, oxoacyl- and enoyl-reducing), encoded by KLMA_70219.
- H+ + NADPH + trans-dec-2-enoyl-[acp] => NADP(+) + decanoyl-[acp] in the cytoplasm. Decanoyl-[acyl-carrier protein]:malonyl-CoA C-acyltransferase(decarboxylating, oxoacyl- and enoyl-reducing and thioester-hydrolysing), encoded by KLMA_60271.
- NADP(+) + (R)-3-hydroxydodecanoyl-[acp] => H+ + NADPH + 3-oxododecanoyl-[acp] in the cytoplasm. (3R)-3-Hydroxydodecanoyl-[acyl-carrier-protein]:NADP+ oxidoreductase, encoded by KLMA_40526.
- H+ + NADPH + 3-oxododecanoyl-[acp] => NADP(+) + (R)-3-hydroxydodecanoyl-[acp] in the cytoplasm. (3R)-3-Hydroxydodecanoyl-[acyl-carrier-protein]:NADP+ oxidoreductase, encoded by KLMA_40526.
- NADP(+) + (R)-3-hydroxydodecanoyl-[acp] => H+ + NADPH + 3-oxododecanoyl-[acp] in the cytoplasm. (3R)-3-Hydroxydodecanoyl-[acyl-carrier-protein]:NADP+ oxidoreductase, encoded by KLMA_70219.
- H+ + NADPH + 3-oxododecanoyl-[acp] => NADP(+) + (R)-3-hydroxydodecanoyl-[acp] in the cytoplasm. (3R)-3-Hydroxydodecanoyl-[acyl-carrier-protein]:NADP+ oxidoreductase, encoded by KLMA_70219.
- NADP(+) + tetradecanoyl-[acp] => H+ + NADPH + trans-tetradec-2-enoyl-[acp] in the cytoplasm. Tetradecanoyl-[acyl-carrier protein]:malonyl-CoA C-acyltransferase(decarboxylating, oxoacyl- and enoyl-reducing and thioester-hydrolysing), encoded by KLMA_60271.
- H2O + trans-tetradec-2-enoyl-[acp] => (3R)-3-hydroxytetradecanoyl-[acp] in the cytoplasm. (3R)-3-Hydroxypalmitoyl-[acyl-carrier-protein] hydro-lyase, encoded by KLMA_40526.
- (3R)-3-hydroxytetradecanoyl-[acp] => H2O + trans-tetradec-2-enoyl-[acp] in the cytoplasm. (3R)-3-Hydroxypalmitoyl-[acyl-carrier-protein] hydro-lyase, encoded by KLMA_40526.
- H2O + trans-tetradec-2-enoyl-[acp] => (3R)-3-hydroxytetradecanoyl-[acp] in the cytoplasm. (3R)-3-Hydroxypalmitoyl-[acyl-carrier-protein] hydro-lyase, encoded by KLMA_70219.
- (3R)-3-hydroxytetradecanoyl-[acp] => H2O + trans-tetradec-2-enoyl-[acp] in the cytoplasm. (3R)-3-Hydroxypalmitoyl-[acyl-carrier-protein] hydro-lyase, encoded by KLMA_70219.
- H+ + NADH + trans-tetradec-2-enoyl-[acp] => NAD + tetradecanoyl-[acp] in the cytoplasm. Tetradecanoyl-[acyl-carrier protein]:malonyl-CoA C-acyltransferase(decarboxylating, oxoacyl- and enoyl-reducing), encoded by KLMA_40526.
- NAD + tetradecanoyl-[acp] => H+ + NADH + trans-tetradec-2-enoyl-[acp] in the cytoplasm. Tetradecanoyl-[acyl-carrier protein]:malonyl-CoA C-acyltransferase(decarboxylating, oxoacyl- and enoyl-reducing), encoded by KLMA_40526.
- H+ + NADH + trans-tetradec-2-enoyl-[acp] => NAD + tetradecanoyl-[acp] in the cytoplasm. Tetradecanoyl-[acyl-carrier protein]:malonyl-CoA C-acyltransferase(decarboxylating, oxoacyl- and enoyl-reducing), encoded by KLMA_70219.
- NAD + tetradecanoyl-[acp] => H+ + NADH + trans-tetradec-2-enoyl-[acp] in the cytoplasm. Tetradecanoyl-[acyl-carrier protein]:malonyl-CoA C-acyltransferase(decarboxylating, oxoacyl- and enoyl-reducing), encoded by KLMA_70219.
- H+ + NADPH + trans-tetradec-2-enoyl-[acp] => NADP(+) + tetradecanoyl-[acp] in the cytoplasm. Tetradecanoyl-[acyl-carrier protein]:malonyl-CoA C-acyltransferase(decarboxylating, oxoacyl- and enoyl-reducing and thioester-hydrolysing), encoded by KLMA_60271.
- NADP(+) + hexadecanoyl-[acp] => H+ + NADPH + trans-hexadec-2-enoyl-[acp] in the cytoplasm. Hexadecanoyl-[acyl-carrier protein:malonyl-CoA C-acyltransferase(decarboxylating, oxoacyl- and enoyl-reducing and thioester-hydrolysing), encoded by KLMA_60271.
- H2O + trans-hexadec-2-enoyl-[acp] => (3R)-3-hydroxypalmitoyl-[acp] in the cytoplasm. (3R)-3-Hydroxypalmitoyl-[acyl-carrier-protein] hydro-lyase, encoded by KLMA_40526.
- (3R)-3-hydroxypalmitoyl-[acp] => H2O + trans-hexadec-2-enoyl-[acp] in the cytoplasm. (3R)-3-Hydroxypalmitoyl-[acyl-carrier-protein] hydro-lyase, encoded by KLMA_40526.
- H2O + trans-hexadec-2-enoyl-[acp] => (3R)-3-hydroxypalmitoyl-[acp] in the cytoplasm. (3R)-3-Hydroxypalmitoyl-[acyl-carrier-protein] hydro-lyase, encoded by KLMA_70219.
- (3R)-3-hydroxypalmitoyl-[acp] => H2O + trans-hexadec-2-enoyl-[acp] in the cytoplasm. (3R)-3-Hydroxypalmitoyl-[acyl-carrier-protein] hydro-lyase, encoded by KLMA_70219.
- H+ + NADH + trans-hexadec-2-enoyl-[acp] => NAD + hexadecanoyl-[acp] in the cytoplasm. Hexadecanoyl-[acyl-carrier protein]:malonyl-CoA C-acyltransferase(decarboxylating, oxoacyl- and enoyl-reducing), encoded by KLMA_40526.
- H2O + hexadecanoyl-[acp] => H+ + palmitate + ACP1 in the cytoplasm. Oleoyl-[acyl-carrier protein] hydrolase, encoded by KLMA_40526.
- ATP + CoA + palmitate => AMP + diphosphate + palmitoyl-CoA in the cytoplasm. Palmitate:CoA ligase (AMP-forming), encoded by KLMA_30088.
- H+ + FAD + palmitoyl-CoA => FADH2 + hexadec-2-enoyl-CoA in the cytoplasm. Palmitoyl-CoA:oxygen 2-oxidoreductase, encoded by KLMA_60029.
- H+ + NADPH + hexadec-2-enoyl-CoA => NADP(+) + palmitoyl-CoA in the cytoplasm. hexadecanoyl-CoA:NADP+ trans-2-oxidoreductase;, encoded by KLMA_60271.
- NADP(+) + palmitoyl-CoA => H+ + NADPH + hexadec-2-enoyl-CoA in the cytoplasm. hexadecanoyl-CoA:NADP+ trans-2-oxidoreductase;, encoded by KLMA_60271.
- H2O + hexadec-2-enoyl-CoA => (S)-3-hydroxypalmitoyl-CoA in the cytoplasm. (S)-3-Hydroxyhexadecanoyl-CoA hydro-lyase, encoded by KLMA_70426.
- NAD + (S)-3-hydroxypalmitoyl-CoA => H+ + NADH + 3-oxopalmitoyl-CoA in the cytoplasm. (S)-3-Hydroxyhexadecanoyl-CoA:NAD+ oxidoreductase, encoded by KLMA_70426.
- CoA + 3-oxopalmitoyl-CoA => acetyl-CoA + myristoyl-CoA in the cytoplasm. myristoyl-CoA:acetylCoA C-myristoyltransferase, encoded by KLMA_20220.
- acetyl-CoA + H2O => H+ + acetate + CoA in the cytoplasm. Acetyl-CoA hydrolase, encoded by KLMA_20042.
- 2 acetyl-CoA => CoA + acetoacetyl-CoA in the cytoplasm. Acetyl-CoA:acetyl-CoA C-acetyltransferase, encoded by KLMA_60383.
- CoA + acetoacetyl-CoA => 2 acetyl-CoA in the cytoplasm. Acetyl-CoA:acetyl-CoA C-acetyltransferase, encoded by KLMA_60383.
- acetyl-CoA + ACP1 => CoA + acetyl-ACP in the cytoplasm. acetyl-CoA:[acyl-carrier-protein] S-acetyltransferase, encoded by KLMA_40526.
- acetyl-ACP + carboxyacetyl-ACP => CO2 + ACP1 + acetoacetyl-[acp] in the cytoplasm. Acyl-[acyl-carrier-protein]:malonyl-[acyl-carrier-protein] C-acyltransferase (decarboxylating), encoded by KLMA_70184.
- acetyl-CoA + ACP1 => CoA + acetyl-ACP in the cytoplasm. acetyl-CoA:[acyl-carrier-protein] S-acetyltransferase, encoded by KLMA_70219.
- H+ + ACP1 + malonyl-CoA => CoA + carboxyacetyl-ACP in the cytoplasm. Malonyl-CoA:[acyl-carrier-protein] S-malonyltransferase, encoded by KLMA_40526.
- CoA + carboxyacetyl-ACP => H+ + ACP1 + malonyl-CoA in the cytoplasm. Malonyl-CoA:[acyl-carrier-protein] S-malonyltransferase, encoded by KLMA_40526.
- H+ + ACP1 + malonyl-CoA => CoA + carboxyacetyl-ACP in the cytoplasm. Malonyl-CoA:[acyl-carrier-protein] S-malonyltransferase, encoded by KLMA_70219.
- CoA + carboxyacetyl-ACP => H+ + ACP1 + malonyl-CoA in the cytoplasm. Malonyl-CoA:[acyl-carrier-protein] S-malonyltransferase, encoded by KLMA_70219.
- H+ + ACP1 + malonyl-CoA => CoA + carboxyacetyl-ACP in the cytoplasm. Malonyl-CoA:[acyl-carrier-protein] S-malonyltransferase, encoded by KLMA_20796.
- CoA + carboxyacetyl-ACP => H+ + ACP1 + malonyl-CoA in the cytoplasm. Malonyl-CoA:[acyl-carrier-protein] S-malonyltransferase, encoded by KLMA_20796.
- malonyl-CoA + holo-[carboxylase] => acetyl-CoA + carboxybiotin-carboxyl-carrier protein in the cytoplasm. Acetyl-CoA:carbon-dioxide ligase (ADP-forming), encoded by KLMA_60469.
- acetyl-CoA + carboxybiotin-carboxyl-carrier protein => malonyl-CoA + holo-[carboxylase] in the cytoplasm. Acetyl-CoA:carbon-dioxide ligase (ADP-forming), encoded by KLMA_60469.
- ATP + bicarbonate + holo-[carboxylase] => H+ + ADP + phosphate + carboxybiotin-carboxyl-carrier protein in the cytoplasm. biotin-carboxyl-carrier-protein:carbon-dioxide ligase (ADP-forming), encoded by KLMA_60469.
- H+ + ADP + phosphate + carboxybiotin-carboxyl-carrier protein => ATP + bicarbonate + holo-[carboxylase] in the cytoplasm. biotin-carboxyl-carrier-protein:carbon-dioxide ligase (ADP-forming), encoded by KLMA_60469.
- 2 ATP + H2O + bicarbonate + L-glutamine => 2 H+ + 2 ADP + phosphate + L-glutamate + carbamoyl phosphate in the cytoplasm. hydrogen-carbonate:L-glutamine amido-ligase (ADP-forming, carbamate-phosphorylating), encoded by KLMA_60286 and KLMA_80178.
- L-aspartate + carbamoyl phosphate => H+ + phosphate + N-carbamoyl-L-aspartate in the cytoplasm. carbamoyl-phosphate:L-aspartate carbamoyltransferase, encoded by KLMA_60286.
- H+ + N-carbamoyl-L-aspartate => H2O + (S)-dihydroorotate in the cytoplasm. (S)-dihydroorotate amidohydrolase, encoded by KLMA_60286.
- H2O + (S)-dihydroorotate => H+ + N-carbamoyl-L-aspartate in the cytoplasm. (S)-dihydroorotate amidohydrolase, encoded by KLMA_60286.
- H+ + N-carbamoyl-L-aspartate => H2O + (S)-dihydroorotate in the cytoplasm. (S)-dihydroorotate amidohydrolase, encoded by KLMA_80178.
- H2O + (S)-dihydroorotate => H+ + N-carbamoyl-L-aspartate in the cytoplasm. (S)-dihydroorotate amidohydrolase, encoded by KLMA_80178.
- H+ + N-carbamoyl-L-aspartate => H2O + (S)-dihydroorotate in the cytoplasm. (S)-dihydroorotate amidohydrolase, encoded by KLMA_60037.
- H2O + (S)-dihydroorotate => H+ + N-carbamoyl-L-aspartate in the cytoplasm. (S)-dihydroorotate amidohydrolase, encoded by KLMA_60037.
- H+ + N-carbamoyl-L-aspartate => H2O + (S)-dihydroorotate in the cytoplasm. (S)-dihydroorotate amidohydrolase, encoded by KLMA_10633.
- H2O + (S)-dihydroorotate => H+ + N-carbamoyl-L-aspartate in the cytoplasm. (S)-dihydroorotate amidohydrolase, encoded by KLMA_10633.
- L-aspartate + carbamoyl phosphate => H+ + phosphate + N-carbamoyl-L-aspartate in the cytoplasm. carbamoyl-phosphate:L-aspartate carbamoyltransferase, encoded by KLMA_80178.
- L-aspartate + carbamoyl phosphate => H+ + phosphate + N-carbamoyl-L-aspartate in the cytoplasm. carbamoyl-phosphate:L-aspartate carbamoyltransferase, encoded by KLMA_60037.
- carbamoyl phosphate + L-ornithine => phosphate + L-citrulline in the cytoplasm. Carbamoyl-phosphate:L-ornithine carbamoyltransferase, encoded by KLMA_30168.
- ATP + L-aspartate + L-citrulline => H+ + AMP + diphosphate + (N(omega)-L-arginino)succinic acid in the cytoplasm. L-Citrulline:L-aspartate ligase (AMP-forming), encoded by KLMA_10180.
- (N(omega)-L-arginino)succinic acid => fumarate + L-arginine in the cytoplasm. 2-(Nomega-L-arginino)succinate arginine-lyase (fumarate-forming), encoded by KLMA_10433.
- H+ + NADH + fumarate => NAD + succinate in the cytoplasm. succinate:NAD+ oxidoreductase, encoded by KLMA_30274.
- ATP + L-arginine + s_1583 => H+ + AMP + diphosphate + s_0428 in the cytoplasm. Arg_synthesis, no gene assigned.
- 1231 ATP + 2462 H2O + 1231 GTP + 47 Val-tRNA(Val) + 48 Ile-tRNA(Ile) + 69 Leu-tRNA(Leu) + 17 Trp-tRNA(Trp) + 24 Met-tRNA(Met) + 12 Cys-tRNA(Cys) + 8 His-tRNA(His) + 31 Tyr-tRNA(Tyr) + 49 Ala-tRNA(Ala) + 21 Asn-tRNA(Asn) + 20 Gln-tRNA(Gln) + 41 Gly-tRNA(Gly) + 28 Lys-tRNA(Lys) + 35 Phe-tRNA(Phe) + 18 Pro-tRNA(Pro) + 43 Ser-tRNA(Ser) + 36 Thr-tRNA(Thr) + 20 Asp-tRNA(Asp) + 25 s_0428 + 23 s_0748 => 2462 H+ + 1231 ADP + 2462 phosphate + 1231 GDP + 47 tRNA(Val), cytoplasmic + 48 tRNA(Ile), cytoplasmic + 69 tRNA(Leu), cytoplasmic + 17 tRNA(Trp), cytoplasmic + 24 tRNA(Met), cytoplasmic + 12 tRNA(Cys), cytoplasmic + 8 tRNA(His), cytoplasmic + 31 tRNA(Tyr), cytoplasmic + 49 tRNA(Ala), cytoplasmic + 21 tRNA(Asn), cytoplasmic + 20 tRNA(Gln), cytoplasmic + 41 tRNA(Gly), cytoplasmic + 28 tRNA(Lys), cytoplasmic + 35 tRNA(Phe), cytoplasmic + 18 tRNA(Pro), cytoplasmic + 43 tRNA(Ser), cytoplasmic + 36 tRNA(Thr), cytoplasmic + 20 tRNA(Asp), cytoplasmic + KLMA 10008 peptide + 25 s_1583 + 23 s_1591 in the cytoplasm. r_KLMA_10008_peptide_translation, no gene assigned.
- KLMA 10008 peptide => KLMA 10008 translocate 1 in the cytoplasm. KLMA_10008_Post_translation_PSTA_sec_RAC_complex, no gene assigned.
- ATP + H2O + KLMA 10008 translocate 1 => H+ + ADP + phosphate + KLMA 10008 translocate 2 in the cytoplasm. KLMA_10008_Post_translation_PSTA_sec_Ssa1_Ydj1_Snl1_complex, no gene assigned.
- KLMA 10008 translocate 2 => KLMA 10008 translocate 3 in the cytoplasm. KLMA_10008_Post_translation_PSTA_sec_SEC61SEC63C_complex, no gene assigned.
- ATP + L-asparagine + tRNA(Asn), cytoplasmic => AMP + diphosphate + Asn-tRNA(Asn) in the cytoplasm. L-Asparagine:tRNA(Asn) ligase (AMP-forming), encoded by KLMA_10434.
- 1023 ATP + 2046 H2O + 1023 GTP + 40 Val-tRNA(Val) + 37 Ile-tRNA(Ile) + 55 Leu-tRNA(Leu) + 15 Trp-tRNA(Trp) + 18 Met-tRNA(Met) + 8 Cys-tRNA(Cys) + 11 His-tRNA(His) + 17 Tyr-tRNA(Tyr) + 49 Ala-tRNA(Ala) + 12 Asn-tRNA(Asn) + 17 Gln-tRNA(Gln) + 47 Gly-tRNA(Gly) + 17 Lys-tRNA(Lys) + 37 Phe-tRNA(Phe) + 23 Pro-tRNA(Pro) + 50 Ser-tRNA(Ser) + 24 Thr-tRNA(Thr) + 9 Asp-tRNA(Asp) + 14 s_0428 + 11 s_0748 => 2046 H+ + 1023 ADP + 2046 phosphate + 1023 GDP + 40 tRNA(Val), cytoplasmic + 37 tRNA(Ile), cytoplasmic + 55 tRNA(Leu), cytoplasmic + 15 tRNA(Trp), cytoplasmic + 18 tRNA(Met), cytoplasmic + 8 tRNA(Cys), cytoplasmic + 11 tRNA(His), cytoplasmic + 17 tRNA(Tyr), cytoplasmic + 49 tRNA(Ala), cytoplasmic + 12 tRNA(Asn), cytoplasmic + 17 tRNA(Gln), cytoplasmic + 47 tRNA(Gly), cytoplasmic + 17 tRNA(Lys), cytoplasmic + 37 tRNA(Phe), cytoplasmic + 23 tRNA(Pro), cytoplasmic + 50 tRNA(Ser), cytoplasmic + 24 tRNA(Thr), cytoplasmic + 9 tRNA(Asp), cytoplasmic + KLMA 10009 peptide + 14 s_1583 + 11 s_1591 in the cytoplasm. r_KLMA_10009_peptide_translation, no gene assigned.
- KLMA 10009 peptide => KLMA 10009 translocate 1 in the cytoplasm. KLMA_10009 signal peptide recognition, no gene assigned.
- KLMA 10009 translocate 1 => KLMA 10009 translocate 2 in the cytoplasm. KLMA_10009 signal peptide recognition, no gene assigned.
- 2 H2O + 2 GTP + KLMA 10009 translocate 2 => H+ + 2 phosphate + 2 GDP + KLMA 10009 translocate 3 in the cytoplasm. Biding of KLMA_10009-SRPC-SRC to the translocator SEC61C SRCPC and SRC dissociation, no gene assigned.
- 2 H2O + 2 GTP + KLMA 10009 translocate 2 => H+ + 2 phosphate + 2 GDP + KLMA 10009 translocate 3 in the cytoplasm. Biding of KLMA_10009-SRPC-SRC to the translocator SEC61C alternative SRCPC and SRC dissociation, no gene assigned.
- ATP + L-asparagine + tRNA(Asn), cytoplasmic => AMP + diphosphate + Asn-tRNA(Asn) in the cytoplasm. L-Asparagine:tRNA(Asn) ligase (AMP-forming), encoded by KLMA_10564.
- 1241 ATP + 2482 H2O + 1241 GTP + 54 Val-tRNA(Val) + 50 Ile-tRNA(Ile) + 57 Leu-tRNA(Leu) + 18 Trp-tRNA(Trp) + 28 Met-tRNA(Met) + 11 Cys-tRNA(Cys) + 6 His-tRNA(His) + 32 Tyr-tRNA(Tyr) + 44 Ala-tRNA(Ala) + 21 Asn-tRNA(Asn) + 22 Gln-tRNA(Gln) + 40 Gly-tRNA(Gly) + 35 Lys-tRNA(Lys) + 34 Phe-tRNA(Phe) + 21 Pro-tRNA(Pro) + 47 Ser-tRNA(Ser) + 37 Thr-tRNA(Thr) + 22 Asp-tRNA(Asp) + 19 s_0428 + 22 s_0748 => 2482 H+ + 1241 ADP + 2482 phosphate + 1241 GDP + 54 tRNA(Val), cytoplasmic + 50 tRNA(Ile), cytoplasmic + 57 tRNA(Leu), cytoplasmic + 18 tRNA(Trp), cytoplasmic + 28 tRNA(Met), cytoplasmic + 11 tRNA(Cys), cytoplasmic + 6 tRNA(His), cytoplasmic + 32 tRNA(Tyr), cytoplasmic + 44 tRNA(Ala), cytoplasmic + 21 tRNA(Asn), cytoplasmic + 22 tRNA(Gln), cytoplasmic + 40 tRNA(Gly), cytoplasmic + 35 tRNA(Lys), cytoplasmic + 34 tRNA(Phe), cytoplasmic + 21 tRNA(Pro), cytoplasmic + 47 tRNA(Ser), cytoplasmic + 37 tRNA(Thr), cytoplasmic + 22 tRNA(Asp), cytoplasmic + KLMA 10010 peptide + 19 s_1583 + 22 s_1591 in the cytoplasm. r_KLMA_10010_peptide_translation, no gene assigned.
- KLMA 10010 peptide => KLMA 10010 translocate 1 in the cytoplasm. KLMA_10010_Post_translation_PSTA_sec_RAC_complex, no gene assigned.
- ATP + H2O + KLMA 10010 translocate 1 => H+ + ADP + phosphate + KLMA 10010 translocate 2 in the cytoplasm. KLMA_10010_Post_translation_PSTA_sec_Ssa1_Ydj1_Snl1_complex, no gene assigned.
- KLMA 10010 translocate 2 => KLMA 10010 translocate 3 in the cytoplasm. KLMA_10010_Post_translation_PSTA_sec_SEC61SEC63C_complex, no gene assigned.
- ATP + L-aspartate + tRNA(Asp), cytoplasmic => AMP + diphosphate + Asp-tRNA(Asp) in the cytoplasm. L-Aspartate:tRNA(Asp) ligase (AMP-forming), encoded by KLMA_10670.
- 2553 ATP + 5106 H2O + 2553 GTP + 80 Val-tRNA(Val) + 100 Ile-tRNA(Ile) + 99 Leu-tRNA(Leu) + 7 Trp-tRNA(Trp) + 19 Met-tRNA(Met) + 25 Cys-tRNA(Cys) + 23 His-tRNA(His) + 43 Tyr-tRNA(Tyr) + 76 Ala-tRNA(Ala) + 61 Asn-tRNA(Asn) + 40 Gln-tRNA(Gln) + 123 Gly-tRNA(Gly) + 91 Lys-tRNA(Lys) + 56 Phe-tRNA(Phe) + 55 Pro-tRNA(Pro) + 85 Ser-tRNA(Ser) + 80 Thr-tRNA(Thr) + 65 Asp-tRNA(Asp) + 53 s_0428 + 95 s_0748 => 5106 H+ + 2553 ADP + 5106 phosphate + 2553 GDP + 80 tRNA(Val), cytoplasmic + 100 tRNA(Ile), cytoplasmic + 99 tRNA(Leu), cytoplasmic + 7 tRNA(Trp), cytoplasmic + 19 tRNA(Met), cytoplasmic + 25 tRNA(Cys), cytoplasmic + 23 tRNA(His), cytoplasmic + 43 tRNA(Tyr), cytoplasmic + 76 tRNA(Ala), cytoplasmic + 61 tRNA(Asn), cytoplasmic + 40 tRNA(Gln), cytoplasmic + 123 tRNA(Gly), cytoplasmic + 91 tRNA(Lys), cytoplasmic + 56 tRNA(Phe), cytoplasmic + 55 tRNA(Pro), cytoplasmic + 85 tRNA(Ser), cytoplasmic + 80 tRNA(Thr), cytoplasmic + 65 tRNA(Asp), cytoplasmic + KLMA 10012 peptide + 53 s_1583 + 95 s_1591 in the cytoplasm. r_KLMA_10012_peptide_translation, no gene assigned.
- KLMA 10012 peptide => KLMA 10012 folding in the cytoplasm. KLMA_10012 folding into c, no gene assigned.
- KLMA 10012 folding => r 0857 1 complex in the cytoplasm. r_0857_1_complex_formation, no gene assigned.
- KLMA 10012 folding => KLMA 10012 misfolding in the cytoplasm. KLMA_10012 Misfolding, no gene assigned.
- KLMA 10012 misfolding => KLMA 10012 subunit in the cytoplasm. KLMA_10012 Misfolding, no gene assigned.
- 1657 ATP + 1657 H2O + KLMA 10012 subunit => 1657 H+ + 1657 ADP + 1657 phosphate + 123 L-glycine + 85 L-serine + 95 L-glutamate + 40 L-glutamine + 65 L-aspartate + 76 L-alanine + 61 L-asparagine + 53 L-arginine + 80 L-threonine + 25 L-cysteine + 7 L-tryptophan + 19 L-methionine + 99 L-leucine + 80 L-valine + 100 L-isoleucine + 91 L-lysine + 55 L-proline + 23 L-histidine + 56 L-phenylalanine + 43 L-tyrosine in the cytoplasm. r_KLMA_10012_subunit_degradation, no gene assigned.
- H2O + L-asparagine => ammonium + L-aspartate in the cytoplasm. L-Asparagine amidohydrolase, encoded by KLMA_50345.
- GTP + IMP + L-aspartate => 3 H+ + phosphate + GDP + adenylo-succinate in the cytoplasm. IMP:L-aspartate ligase (GDP-forming), encoded by KLMA_50610.
- adenylo-succinate => AMP + fumarate in the cytoplasm. N6-(1,2-dicarboxyethyl)AMP AMP-lyase (fumarate-forming), encoded by KLMA_30075.
- ATP + ammonium + L-aspartate => H+ + AMP + diphosphate + L-asparagine in the cytoplasm. L-aspartate:ammonia ligase (AMP-forming), encoded by KLMA_70281.
- ATP + ammonium + L-aspartate => H+ + AMP + diphosphate + L-asparagine in the cytoplasm. L-aspartate:ammonia ligase (AMP-forming), encoded by KLMA_20665.
- ATP + H2O + L-glutamine + L-aspartate => H+ + AMP + diphosphate + L-glutamate + L-asparagine in the cytoplasm. L-aspartate:L-glutamine amido-ligase (AMP-forming), encoded by KLMA_70281.
- L-glutamate + keto-phenylpyruvate => 2-oxoglutarate + L-phenylalanine in the cytoplasm. L-Phenylalanine:2-oxoglutarate aminotransferase, encoded by KLMA_20153.
- 2-oxoglutarate + erythro-4-hydroxy-L-glutamic acid => H+ + L-glutamate + D-4-hydroxy-2-oxoglutarate in the cytoplasm. L-erythro-4-hydroxyglutamate:2-oxoglutarate aminotransferase, encoded by KLMA_40083.
- L-glutamate + keto-phenylpyruvate => 2-oxoglutarate + L-phenylalanine in the cytoplasm. L-Phenylalanine:2-oxoglutarate aminotransferase, encoded by KLMA_40083.
- 2-oxoglutarate + L-histidinol phosphate => L-glutamate + 3-(imidazol-4-yl)-2-oxopropyl dihydrogen phosphate in the cytoplasm. 5-Amino-2-oxopentanoate:2-oxoglutarate aminotransferase, encoded by KLMA_80165.
- H2O + 3-(imidazol-4-yl)-2-oxopropyl dihydrogen phosphate => D-erythro-1-(imidazol-4-yl)glycerol 3-phosphate in the cytoplasm. D-erythro-1-(Imidazol-4-yl)glycerol 3-phosphate hydro-lyase, encoded by KLMA_50038.
- D-erythro-1-(imidazol-4-yl)glycerol 3-phosphate => H2O + 3-(imidazol-4-yl)-2-oxopropyl dihydrogen phosphate in the cytoplasm. D-erythro-1-(Imidazol-4-yl)glycerol 3-phosphate hydro-lyase, encoded by KLMA_50038.
- L-glutamate + keto-phenylpyruvate => 2-oxoglutarate + L-phenylalanine in the cytoplasm. L-Phenylalanine:2-oxoglutarate aminotransferase, encoded by KLMA_20259.
- 2-oxoglutarate + L-phenylalanine => L-glutamate + keto-phenylpyruvate in the cytoplasm. L-Phenylalanine:2-oxoglutarate aminotransferase, encoded by KLMA_20153.
- H+ + keto-phenylpyruvate => CO2 + phenylacetaldehyde in the cytoplasm. phenylpyruvate carboxy-lyase (phenylacetaldehyde-forming), encoded by KLMA_20597.
- H2O + NAD + phenylacetaldehyde => 2 H+ + NADH + phenylacetic acid in the cytoplasm. Phenylacetaldehyde:NAD+ oxidoreductase, encoded by KLMA_20673.
- 2 H+ + NADH + phenylacetic acid => H2O + NAD + phenylacetaldehyde in the cytoplasm. Phenylacetaldehyde:NAD+ oxidoreductase, encoded by KLMA_20673.
- H2O + NAD + phenylacetaldehyde => 2 H+ + NADH + phenylacetic acid in the cytoplasm. Phenylacetaldehyde:NAD+ oxidoreductase, encoded by KLMA_50012.
- 2 H+ + NADH + phenylacetic acid => H2O + NAD + phenylacetaldehyde in the cytoplasm. Phenylacetaldehyde:NAD+ oxidoreductase, encoded by KLMA_50012.
- H2O + NAD + phenylacetaldehyde => 2 H+ + NADH + phenylacetic acid in the cytoplasm. Phenylacetaldehyde:NAD+ oxidoreductase, encoded by KLMA_40404.
- 2 H+ + NADH + phenylacetic acid => H2O + NAD + phenylacetaldehyde in the cytoplasm. Phenylacetaldehyde:NAD+ oxidoreductase, encoded by KLMA_40404.
- H2O + NAD + phenylacetaldehyde => 2 H+ + NADH + phenylacetic acid in the cytoplasm. Phenylacetaldehyde:NAD+ oxidoreductase, encoded by KLMA_10742.
- 2 H+ + NADH + phenylacetic acid => H2O + NAD + phenylacetaldehyde in the cytoplasm. Phenylacetaldehyde:NAD+ oxidoreductase, encoded by KLMA_10742.
- H2O + NAD + phenylacetaldehyde => 2 H+ + NADH + phenylacetic acid in the cytoplasm. Phenylacetaldehyde:NAD+ oxidoreductase, encoded by KLMA_20672.
- 2 H+ + NADH + phenylacetic acid => H2O + NAD + phenylacetaldehyde in the cytoplasm. Phenylacetaldehyde:NAD+ oxidoreductase, encoded by KLMA_20672.
- H2O + NADP(+) + phenylacetaldehyde => 2 H+ + NADPH + phenylacetic acid in the cytoplasm. Aldehyde:NADP+ oxidoreductase, encoded by KLMA_20673.
- 2 H+ + NADPH + phenylacetic acid => H2O + NADP(+) + phenylacetaldehyde in the cytoplasm. Aldehyde:NADP+ oxidoreductase, encoded by KLMA_20673.
- NADP(+) + decanoyl-CoA => H+ + NADPH + trans-dec-2-enoyl-CoA in the cytoplasm. trans-Dec-2-enoyl-CoA reductase, encoded by KLMA_60271.
- H2O + trans-dec-2-enoyl-CoA => (R)-3-hydroxydecanoyl-CoA in the cytoplasm. (S)-Hydroxydecanoyl-CoA hydro-lyase, encoded by KLMA_70426.
- NAD + (R)-3-hydroxydecanoyl-CoA => H+ + NADH + 3-oxodecanoyl-CoA in the cytoplasm. (S)-hydroxydecanoyl-CoA:NAD+ oxidoreductase, encoded by KLMA_70426.
- H+ + NADH + 3-oxodecanoyl-CoA => NAD + (R)-3-hydroxydecanoyl-CoA in the cytoplasm. (S)-hydroxydecanoyl-CoA:NAD+ oxidoreductase, encoded by KLMA_70426.
- NAD + (R)-3-hydroxydecanoyl-CoA => H+ + NADH + 3-oxodecanoyl-CoA in the cytoplasm. (S)-hydroxydecanoyl-CoA:NAD+ oxidoreductase, encoded by KLMA_30357.
- H+ + NADH + 3-oxodecanoyl-CoA => NAD + (R)-3-hydroxydecanoyl-CoA in the cytoplasm. (S)-hydroxydecanoyl-CoA:NAD+ oxidoreductase, encoded by KLMA_30357.
- (R)-3-hydroxydecanoyl-CoA => H2O + trans-dec-2-enoyl-CoA in the cytoplasm. (S)-Hydroxydecanoyl-CoA hydro-lyase, encoded by KLMA_70426.
- H+ + NADPH + trans-dec-2-enoyl-CoA => NADP(+) + decanoyl-CoA in the cytoplasm. trans-Dec-2-enoyl-CoA reductase, encoded by KLMA_60271.
- NADP(+) + lauroyl-CoA => H+ + NADPH + trans-dodec-2-enoyl-CoA in the cytoplasm. trans-Dodec-2-enoyl-CoA reductase, encoded by KLMA_60271.
- H2O + trans-dodec-2-enoyl-CoA => (R)-3-hydroxylauroyl-CoA in the cytoplasm. (S)-3-Hydroxydodecanoyl-CoA hydro-lyase, encoded by KLMA_70426.
- (R)-3-hydroxylauroyl-CoA => H2O + trans-dodec-2-enoyl-CoA in the cytoplasm. (S)-3-Hydroxydodecanoyl-CoA hydro-lyase, encoded by KLMA_70426.
- H+ + NADPH + trans-dodec-2-enoyl-CoA => NADP(+) + lauroyl-CoA in the cytoplasm. trans-Dodec-2-enoyl-CoA reductase, encoded by KLMA_60271.
- H+ + FAD + lauroyl-CoA => FADH2 + trans-dodec-2-enoyl-CoA in the cytoplasm. Lauroyl-CoA:(acceptor) 2,3-oxidoreductase, encoded by KLMA_60029.
- H+ + FAD + lauroyl-CoA => FADH2 + trans-dodec-2-enoyl-CoA in the cytoplasm. Lauroyl-CoA:(acceptor) 2,3-oxidoreductase, encoded by KLMA_20263.
- NADP(+) + hexanoyl-CoA => H+ + NADPH + trans-hex-2-enoyl-CoA in the cytoplasm. trans-Hex-2-enoyl-CoA reductase, encoded by KLMA_60271.